Achromobacter_insuavis_AXX-A_fna_assembly_RAST_fbamodel_SEED_model (opencobra/COBRA.papers): Carotenoid biosynthesis
Organism: Achromobacter insuavis
3 reactions and 2 genes.
The model file names no subsystems; reactions are grouped by the subsystem or pathway that their identifiers have in BiGG, VMH, KEGG or MetaCyc, so a group may be only a fragment of its pathway.

1. Geranylgeranyl diphosphate geranylgeranyl diphosphate geranylgeranyltransferase (rxn01489_c0), EC 2.5.1.32, 2.5.1.99
   2 Geranylgeranyl diphosphate => PPi + H+ + Prephytoene diphosphate  (cytosol_0)
   Genes: Achromobacter_insuavis_AXX-A.fna_assembly.RAST.CDS.6127 or Achromobacter_insuavis_AXX-A.fna_assembly.RAST.CDS.6128

2. prephytoene diphosphate geranylgeranyl diphosphate geranylgeranyltransferase (rxn02945_c0), EC 2.5.1.32
   Prephytoene diphosphate => PPi + H+ + 15-cis-Phytoene  (cytosol_0)
   Genes: Achromobacter_insuavis_AXX-A.fna_assembly.RAST.CDS.6128 or Achromobacter_insuavis_AXX-A.fna_assembly.RAST.CDS.6127

3. prephytoene diphosphate geranylgeranyl diphosphate geranylgeranyltransferase (rxn05031_c0), EC 2.5.1.32
   Prephytoene diphosphate => PPi + H+ + Phytoene  (cytosol_0)
   Genes: Achromobacter_insuavis_AXX-A.fna_assembly.RAST.CDS.6127 or Achromobacter_insuavis_AXX-A.fna_assembly.RAST.CDS.6128

Genes: Achromobacter_insuavis_AXX-A.fna_assembly.RAST.CDS.6128, Achromobacter_insuavis_AXX-A.fna_assembly.RAST.CDS.6127